Transport, Mitochondrial in Saccharomyces cerevisiae S288C
Subsystem of Results_151015_negative_control_0.25_iMM904_NADcorrected_1127_FTHFLm_g_m_n_c (tlawrence3/Tasmanian-Devil), a genome-scale metabolic model of Saccharomyces cerevisiae S288C. It holds 63 reactions and 4 genes.
The model file names no subsystems; reactions are grouped by the subsystem or pathway that their identifiers have in BiGG, VMH, KEGG or MetaCyc, so a group may be only a fragment of its pathway.

1. 2 Dehydro 3 deoxy D arabino heptonate7 phohsphate mitochondrial transport via diffusion
   2 Dehydro 3 deoxy D arabino heptonate 7 phosphate [cytosol] ⇌ 2 Dehydro 3 deoxy D arabino heptonate 7 phosphate [mitochondrion]

2. 2 Dehydropantoate mitochondrial transport
   2_Dehydropantoate [cytosol] ⇌ 2_Dehydropantoate [mitochondrion]

3. 2 Methylbutanal transport  mitochondrial
   2_methylbutyraldehyde [cytosol] ⇌ 2_methylbutyraldehyde [mitochondrion]

4. 2 methyl 1 butanol transport  mitochondrial
   2 methyl 1 butanol [cytosol] ⇌ 2 methyl 1 butanol [mitochondrion]

5. 2 methylpropanal transport  mitochondrial
   2_methylpropanal [cytosol] ⇌ 2_methylpropanal [mitochondrion]

6. 2obut transporter  mitochondrial
   2_Oxobutanoate [cytosol] ⇌ 2_Oxobutanoate [mitochondrion]

7. 2 oxoadipate transport out of mitochondria via diffusion
   2_Oxoadipate [mitochondrion] → 2_Oxoadipate [cytosol]

8. 2 phenylethanol reversible transport  mitochondrial
   2_phenylethanol [mitochondrion] ⇌ 2_phenylethanol [cytosol]

9. 3  4 hydroxyphenyl pyruvate mitochondrial transport via proton symport
   3 4 Hydroxyphenyl pyruvate [cytosol] ⇌ 3 4 Hydroxyphenyl pyruvate [mitochondrion]

10. 2 Isopropylmalate transport  diffusion  mitochondrial
   3 Carboxy 3 hydroxy 4 methylpentanoate [cytosol] ⇌ 3 Carboxy 3 hydroxy 4 methylpentanoate [mitochondrion]

11. 3 Hexaprenyl 4 5 dihydroxybenzoate transport  mitochondrial
   3 Hexaprenyl 4 5 dihydroxybenzoate [cytosol] ⇌ 3 Hexaprenyl 4 5 dihydroxybenzoate [mitochondrion]

12. 3 methylbutanal transport  mitochondrial
   3_Methylbutanal [cytosol] ⇌ 3_Methylbutanal [mitochondrion]

13. 3 methyl 2 oxobutanoate transport  diffusion  mitochondrial
   3 Methyl 2 oxobutanoate [cytosol] ⇌ 3 Methyl 2 oxobutanoate [mitochondrion]

14. 3 Methyl 2 oxopentanoate transport  diffusion  mitochondrial
   S 3 Methyl 2 oxopentanoate [cytosol] ⇌ S 3 Methyl 2 oxopentanoate [mitochondrion]

15. 3 Octaprenyl 4 hydroxybenzoate mitochondrial transport
   3 Hexaprenyl 4 hydroxybenzoate [cytosol] ⇌ 3 Hexaprenyl 4 hydroxybenzoate [mitochondrion]

16. 4 Aminobenzoate mitochondrial transport via diffusion
   4_Aminobenzoate [cytosol] ⇌ 4_Aminobenzoate [mitochondrion]

17. 4 Hydroxybenzoate mitochondrial transport
   4_Hydroxybenzoate [cytosol] ⇌ 4_Hydroxybenzoate [mitochondrion]

18. Acetaldehyde mitochondrial diffusion
   Acetaldehyde [mitochondrion] ⇌ Acetaldehyde [cytosol]

19. O acetylcarnintine transport into mitochondria via diffusion
   O_Acetylcarnitine [cytosol] → O_Acetylcarnitine [mitochondrion]

20. Acetate transport  mitochondrial
   Acetate [cytosol] ⇌ Acetate [mitochondrion]

21. S adenosyl L homocysteine reversible transport  mitochondrial
   S Adenosyl L homocysteine [cytosol] ⇌ S Adenosyl L homocysteine [mitochondrion]

22. Alanine transport from mitochondia to cytoplasm
   L_Alanine [mitochondrion] → L_Alanine [cytosol]

23. Aspartate mitochondrial transport via proton symport
   L_Aspartate [cytosol] ⇌ L_Aspartate [mitochondrion]

24. Citrate transport  mitochondrial
   Citrate [cytosol] + Phosphoenolpyruvate [mitochondrion] ⇌ Citrate [mitochondrion] + Phosphoenolpyruvate [cytosol]
   Genes: CTP1

25. Citrate transport  mitochondrial
   Citrate [cytosol] + Isocitrate [mitochondrion] ⇌ Citrate [mitochondrion] + Isocitrate [cytosol]
   Genes: CTP1

26. CO2 transport  diffusion   mitochondrial
   CO2 [cytosol] ⇌ CO2 [mitochondrion]

27. CoA transporter  mitochondrial   irreversible
   Coenzyme_A [cytosol] → Coenzyme_A [mitochondrion]
   Genes: LEU5

28. L carnitine transport out of mitochondria via diffusion
   L_Carnitine [mitochondrion] → L_Carnitine [cytosol]

29. Dihydroxyacetone phosphate transport  mitochondrial
   Dihydroxyacetone_phosphate [mitochondrion] → Dihydroxyacetone_phosphate [cytosol]

30. Dhnpt mitochondrial transport, EC 5.1.99.
   Dihydroneopterin [cytosol] ⇌ Dihydroneopterin [mitochondrion]

31. Dihydropteroate mitochondrial transport via diffusion
   Dihydropteroate [cytosol] ⇌ Dihydropteroate [mitochondrion]

32. D lactate transport  mitochondrial
   D_Lactate [cytosol] ⇌ D_Lactate [mitochondrion]

33. D lactatepyruvate antiport  mitochondrial
   D_Lactate [cytosol] + Pyruvate [mitochondrion] ⇌ D_Lactate [mitochondrion] + Pyruvate [cytosol]

34. Pyruvate mitochondrial transport via proton symport
   Pyruvate [cytosol] ⇌ Pyruvate [mitochondrion]

35. D erythrose 4 phosphate mtiochondrial transport via diffusion
   D Erythrose 4 phosphate [cytosol] ⇌ D Erythrose 4 phosphate [mitochondrion]

36. Ethanol transport to mitochondria  diffusion
   Ethanol [cytosol] ⇌ Ethanol [mitochondrion]

37. Formate mitochondrial transport
   Formate [mitochondrion] → Formate [cytosol]

38. Glycoaldehyde mitochondrial transport
   Glycolaldehyde [cytosol] ⇌ Glycolaldehyde [mitochondrion]

39. L glutamate transport into mitochondria via hydroxide ion antiport
   L_Glutamate [cytosol] → L_Glutamate [mitochondrion]

40. Glycerol 3 phosphate shuttle
   Glycerol 3 phosphate [cytosol] → Glycerol 3 phosphate [mitochondrion]

41. Glycine mitochondrial transport via proton symport
   Glycine [cytosol] ⇌ Glycine [mitochondrion]

42. GTPGDP translocase  mitochondrial  electroneutral
   GDP → GTP  (mitochondrion)
   Genes: GGC1

43. Hydroxymethylglutaryl CoA reversible mitochondrial transport
   Hydroxymethylglutaryl_CoA [cytosol] ⇌ Hydroxymethylglutaryl_CoA [mitochondrion]

44. Isoamyl alcohol transport  mitochondrial
   Isoamyl_alcohol [cytosol] ⇌ Isoamyl_alcohol [mitochondrion]

45. Isobutyl alcohol transport  mitochondrial
   isobutyl_alcohol [cytosol] ⇌ isobutyl_alcohol [mitochondrion]

46. Indole 3 acetaldehyde mitochondrial transport via diffusion
   Indole 3 acetaldehyde [cytosol] ⇌ Indole 3 acetaldehyde [mitochondrion]

47. Isoleucine transport from mitochondria to cytosol
   L_Isoleucine [mitochondrion] → L_Isoleucine [cytosol]

48. Tryptophol transport  mitochondrial
   Indole 3 ethanol [cytosol] ⇌ Indole 3 ethanol [mitochondrion]

49. Isopentenyl diphosphate transport  mitochondrial
   Isopentenyl_diphosphate [cytosol] ⇌ Isopentenyl_diphosphate [mitochondrion]

50. Ornithine mitochondrial transport via proton antiport
   Ornithine [mitochondrion] ⇌ Ornithine [cytosol]
   Genes: ORT1

51. Phenylacetaldehyde transport  mitochondrial
   Phenylacetaldehyde [cytosol] ⇌ Phenylacetaldehyde [mitochondrion]

52. Panthetheine 4  phosphate reversible mitochondrial transport
   Pantetheine 4 phosphate [cytosol] ⇌ Pantetheine 4 phosphate [mitochondrion]

53. Pantothenate mitochondrial transport
   R Pantoate [cytosol] ⇌ R Pantoate [mitochondrion]

54. Adenosine 3  5  bisphosphate mitochondrial transport
   Adenosine 3 5 bisphosphate [cytosol] ⇌ Adenosine 3 5 bisphosphate [mitochondrion]

55. Phosphatidate reversible transport  mitochondrial  yeast specific
   Phosphatidate yeast specific [cytosol] ⇌ Phosphatidate yeast specific [mitochondrion]

56. All trans Pentaprenyl diphosphate transport  mitochondrial
   all trans Pentaprenyl diphosphate [cytosol] ⇌ all trans Pentaprenyl diphosphate [mitochondrion]

57. Phosphatidylethanolamine mitochondrial transport  yeast specific
   phosphatidylethanolamine yeast specific [cytosol] ⇌ phosphatidylethanolamine yeast specific [mitochondrion]

58. L proline transport  mitochondrial
   L_Proline [cytosol] ⇌ L_Proline [mitochondrion]

59. Phosphatidylserine mitochondrial  transport  yeast specific
   phosphatidylserine yeast specific [cytosol] ⇌ phosphatidylserine yeast specific [mitochondrion]

60. Serine mitochondrial transport via proton symport
   L_Serine [cytosol] ⇌ L_Serine [mitochondrion]

61. Threonine mitochondrial transport via proton symport
   L_Threonine [cytosol] ⇌ L_Threonine [mitochondrion]

62. Tyrosine mitochondrial transport via proton symport
   L_Tyrosine [cytosol] ⇌ L_Tyrosine [mitochondrion]

63. Valine reversible mitochondrial transport via proton symport
   L_Valine [cytosol] ⇌ L_Valine [mitochondrion]

Genes: CTP1, LEU5, GGC1, ORT1